A KEGG organism pathway
Organism: Sinorhizobium fredii NGR234 (Prokaryotes > Bacteria > Alphaproteobacteria > Sinorhizobium)
The steps and any description are KEGG's general ones. This genome's genes are matched to them by orthology.

## Reaction sequence 1
1) IMP => Xanthosine 5'-phosphate. IMP + NAD+ + H2O <=> Xanthosine 5'-phosphate + NADH + H+ (R01130, EC 1.1.1.205). Catalysed by IMP dehydrogenase: NGR_c03770.
2) Xanthosine 5'-phosphate => GMP. ATP + Xanthosine 5'-phosphate + Ammonia <=> AMP + Diphosphate + GMP (R01230, EC 6.3.5.2). Catalysed by GMP synthase (glutamine-hydrolysing): NGR_c32060, guaA (NGR_c36520). Alternatively: ATP + Xanthosine 5'-phosphate + L-Glutamine + H2O <=> AMP + Diphosphate + GMP + L-Glutamate (R01231, EC 6.3.5.2). Catalysed by GMP synthase (glutamine-hydrolysing): NGR_c32060, guaA.
3) GMP <=> GDP. ATP + GMP <=> ADP + GDP (R00332, EC 2.7.4.8). Catalysed by guanylate kinase: NGR_c08970.
4) GDP <=> GTP. ATP + GDP <=> ADP + GTP (R00330, EC 2.7.4.6). Catalysed by nucleoside-diphosphate kinase: NGR_c09130.

## Reaction sequence 2
1) UMP <=> UDP. ATP + UMP <=> ADP + UDP (R00158, EC 2.7.4.22). Catalysed by uridylate kinase: pyrH (NGR_c13360).
2) UDP <=> UTP. ATP + UDP <=> ADP + UTP (R00156, EC 2.7.4.6). Catalysed by nucleoside-diphosphate kinase: NGR_c09130.
3) UTP => CTP. ATP + UTP + Ammonia <=> ADP + Orthophosphate + CTP (R00571, EC 6.3.4.2). Catalysed by CTP synthase: pyrG (NGR_c12770). Alternatively: ATP + UTP + L-Glutamine + H2O <=> ADP + Orthophosphate + CTP + L-Glutamate (R00573, EC 6.3.4.2). Catalysed by CTP synthase: pyrG.
4) CTP <=> CDP. ATP + CDP <=> ADP + CTP (R00570, EC 2.7.4.6). Catalysed by nucleoside-diphosphate kinase: NGR_c09130.

## Reaction sequence 3 (genes listed for only part of it)
1) AMP => IMP. Reaction R00181. No gene is listed for this step.
2) IMP => Inosine. IMP + H2O <=> Inosine + Orthophosphate (R01126, EC 3.1.3.5). Catalysed by 5'/3'-nucleotidase: surE (NGR_c13750); 5'-nucleotidase / UDP-sugar diphosphatase: NGR_c28490.
3) From the substrate of step 1: AMP => Adenosine. AMP + H2O <=> Adenosine + Orthophosphate (R00183, EC 3.1.3.5). Catalysed by 5'/3'-nucleotidase: surE; 5'-nucleotidase / UDP-sugar diphosphatase: NGR_c28490.
4) Adenosine => Inosine. Adenosine + H2O <=> Inosine + Ammonia (R01560, EC 3.5.4.4). Catalysed by adenosine deaminase: NGR_c34590; purine-nucleoside/S-methyl-5'-thioadenosine phosphorylase / adenosine deaminase: NGR_c22940.
5) Inosine <=> Hypoxanthine. Inosine + Orthophosphate <=> Hypoxanthine + alpha-D-Ribose 1-phosphate (R01863, EC 2.4.2.1). Catalysed by purine-nucleoside phosphorylase: deoD (NGR_c34540); purine-nucleoside/S-methyl-5'-thioadenosine phosphorylase / adenosine deaminase: NGR_c22940.
6) Hypoxanthine => Xanthine. Hypoxanthine + NAD+ + H2O <=> Xanthine + NADH + H+ (R01768, EC 1.17.1.4). Catalysed by xanthine dehydrogenase YagR molybdenum-binding subunit: NGR_b01320, NGR_b04760; xanthine dehydrogenase YagS FAD-binding subunit: NGR_b01330, NGR_b04770; xanthine dehydrogenase small subunit: NGR_b12680, xdhA (NGR_c23860); xanthine dehydrogenase large subunit: NGR_b12690, xdhB (NGR_c23870); xanthine dehydrogenase YagT iron-sulfur-binding subunit: yagT (NGR_b01350), NGR_b04780.
7) Xanthine => Urate. Xanthine + NAD+ + H2O <=> Urate + NADH + H+ (R02103, EC 1.17.1.4). Catalysed by xanthine dehydrogenase YagR molybdenum-binding subunit: NGR_b01320, NGR_b04760; xanthine dehydrogenase YagS FAD-binding subunit: NGR_b01330, NGR_b04770; xanthine dehydrogenase small subunit: NGR_b12680, xdhA; xanthine dehydrogenase large subunit: NGR_b12690, xdhB; xanthine dehydrogenase YagT iron-sulfur-binding subunit: yagT, NGR_b04780.

## Reaction sequence 4
1) IMP => N6-(1,2-Dicarboxyethyl)-AMP. GTP + IMP + L-Aspartate <=> GDP + Orthophosphate + N6-(1,2-Dicarboxyethyl)-AMP (R01135, EC 6.3.4.4). Catalysed by adenylosuccinate synthase: purA (NGR_c27680).
2) N6-(1,2-Dicarboxyethyl)-AMP => AMP. N6-(1,2-Dicarboxyethyl)-AMP <=> Fumarate + AMP (R01083, EC 4.3.2.2). Catalysed by adenylosuccinate lyase: NGR_c15170.
3) AMP <=> ADP. ATP + AMP <=> 2 ADP (R00127, EC 2.7.4.3). Catalysed by adenylate kinase: NGR_c06100, NGR_c12110.
4) ADP <=> ATP. ATP + NDP <=> ADP + Nucleoside triphosphate (R00331, EC 2.7.4.6). Catalysed by nucleoside-diphosphate kinase: NGR_c09130.

## Reaction sequence 5
1) GMP => Guanosine. GMP + H2O <=> Guanosine + Orthophosphate (R01227, EC 3.1.3.5). Catalysed by 5'/3'-nucleotidase: surE; 5'-nucleotidase / UDP-sugar diphosphatase: NGR_c28490.
2) Guanosine <=> Guanine. Guanosine + Orthophosphate <=> Guanine + alpha-D-Ribose 1-phosphate (R02147, EC 2.4.2.1). Catalysed by purine-nucleoside phosphorylase: deoD; purine-nucleoside/S-methyl-5'-thioadenosine phosphorylase / adenosine deaminase: NGR_c22940.
3) Guanine => Xanthine. Guanine + H2O <=> Xanthine + Ammonia (R01676, EC 3.5.4.3). Catalysed by guanine deaminase: NGR_b12730, guaD (NGR_c23930), NGR_c37080.
4) Xanthine => Urate. Reaction R02103 (NGR_b01320, NGR_b04760, NGR_b01330, NGR_b04770, NGR_b12680, xdhA, NGR_b12690, xdhB, yagT, NGR_b04780), as in step 7 of reaction sequence 3.

## Reaction sequence 6
1) ADP => dADP. dADP + Thioredoxin disulfide + H2O <=> Thioredoxin + ADP (R02017, EC 1.17.4.1). Catalysed by ribonucleoside-diphosphate reductase alpha chain: nrd (NGR_c15550).
2) dADP <=> dATP. ATP + dADP <=> ADP + dATP (R01137, EC 2.7.4.6). Catalysed by nucleoside-diphosphate kinase: NGR_c09130.
3) New starting compound: GDP => dGDP. dGDP + Thioredoxin disulfide + H2O <=> GDP + Thioredoxin (R02019, EC 1.17.4.1). Catalysed by ribonucleoside-diphosphate reductase alpha chain: nrd.
4) dGDP <=> dGTP. ATP + dGDP <=> ADP + dGTP (R01857, EC 2.7.4.6). Catalysed by nucleoside-diphosphate kinase: NGR_c09130.
5) New starting compound: CDP => dCDP. dCDP + Thioredoxin disulfide + H2O <=> Thioredoxin + CDP (R02024, EC 1.17.4.1). Catalysed by ribonucleoside-diphosphate reductase alpha chain: nrd.
6) dCDP <=> dCTP. ATP + dCDP <=> ADP + dCTP (R02326, EC 2.7.4.6). Catalysed by nucleoside-diphosphate kinase: NGR_c09130.
7) New starting compound: UDP <=> dUDP. dUDP + Thioredoxin disulfide + H2O <=> Thioredoxin + UDP (R02018, EC 1.17.4.1). Catalysed by ribonucleoside-diphosphate reductase alpha chain: nrd.
8) dUDP <=> dUTP. ATP + dUDP <=> ADP + dUTP (R02331, EC 2.7.4.6). Catalysed by nucleoside-diphosphate kinase: NGR_c09130.

## Reaction sequence 7
1) UDP <=> dUDP. Reaction R02018 (nrd), as in step 7 of reaction sequence 6.
2) dUDP <=> dUTP. Reaction R02331 (NGR_c09130), as in step 8 of reaction sequence 6.
3) dUTP => dUMP. dUTP + H2O <=> dUMP + Diphosphate (R02100, EC 3.6.1.23). Catalysed by dUTP diphosphatase: NGR_c36910.
4) dUMP => dTMP. dUMP + 5,10-Methylenetetrahydrofolate <=> Dihydrofolate + dTMP (R02101, EC 2.1.1.45). Catalysed by thymidylate synthase: thyA (NGR_c20540).
5) dTMP => dTDP. ATP + dTMP <=> ADP + dTDP (R02094, EC 2.7.4.9). Catalysed by dTMP kinase: tmk (NGR_c16070).
6) dTDP <=> dTTP. ATP + dTDP <=> ADP + dTTP (R02093, EC 2.7.4.6). Catalysed by nucleoside-diphosphate kinase: NGR_c09130.

## Further reactions
  AMP => Adenine. AMP + H2O <=> Adenine + D-Ribose 5-phosphate (R00182, EC 3.2.2.4). Catalysed by AMP nucleosidase: NGR_c08030.
  Adenine <=> AMP. AMP + Diphosphate <=> Adenine + 5-Phospho-alpha-D-ribose 1-diphosphate (R00190, EC 2.4.2.7). Catalysed by adenine phosphoribosyltransferase: apt (NGR_c23300).
  Adenine => Hypoxanthine. Adenine + H2O <=> Hypoxanthine + Ammonia (R01244, EC 3.5.4.2). Catalysed by adenine deaminase: adeC (NGR_c23700).
  Hypoxanthine => IMP. IMP + Diphosphate <=> Hypoxanthine + 5-Phospho-alpha-D-ribose 1-diphosphate (R01132, EC 2.4.2.8). Catalysed by hypoxanthine phosphoribosyltransferase: NGR_c26990.
  dGTP => Deoxyguanosine. dGTP + H2O <=> Deoxyguanosine + Triphosphate (R01856, EC 3.1.5.1). Catalysed by dGTPase: dgt (NGR_c13640).
  dGMP => Deoxyguanosine. dGMP + H2O <=> Deoxyguanosine + Orthophosphate (R01968, EC 3.1.3.5, 3.1.3.89). Catalysed by 5'/3'-nucleotidase: surE; 5'-nucleotidase: NGR_c08550; 5'-nucleotidase / UDP-sugar diphosphatase: NGR_c28490.
  Deoxyguanosine <=> Guanine. Deoxyguanosine + Orthophosphate <=> Guanine + 2-Deoxy-D-ribose 1-phosphate (R01969, EC 2.4.2.1). Catalysed by purine-nucleoside phosphorylase: deoD.
  Guanine => GMP. GMP + Diphosphate <=> Guanine + 5-Phospho-alpha-D-ribose 1-diphosphate (R01229, EC 2.4.2.22, 2.4.2.8). Catalysed by hypoxanthine phosphoribosyltransferase: NGR_c26990; xanthine phosphoribosyltransferase: gpt (NGR_c14770).
  dGMP <=> dGDP. ATP + dGMP <=> ADP + dGDP (R02090, EC 2.7.4.8). Catalysed by guanylate kinase: NGR_c08970.
  Cytosine => Uracil. Cytosine + H2O <=> Uracil + Ammonia (R00974, EC 3.5.4.1). Catalysed by cytosine/creatinine deaminase: codA1 (NGR_b17150).
  Uracil => UMP. UMP + Diphosphate <=> Uracil + 5-Phospho-alpha-D-ribose 1-diphosphate (R00966, EC 2.4.2.9). Catalysed by uracil phosphoribosyltransferase: NGR_c34570.
  UMP => Uridine. UMP + H2O <=> Uridine + Orthophosphate (R00963, EC 3.1.3.5). Catalysed by 5'/3'-nucleotidase: surE; 5'-nucleotidase / UDP-sugar diphosphatase: NGR_c28490.
  CMP => Cytidine. CMP + H2O <=> Cytidine + Orthophosphate (R00511, EC 3.1.3.5). Catalysed by 5'/3'-nucleotidase: surE; 5'-nucleotidase / UDP-sugar diphosphatase: NGR_c28490.
  CMP <=> CDP. ATP + CMP <=> ADP + CDP (R00512, EC 2.7.4.25). Catalysed by CMP/dCMP kinase: NGR_c35850.
  Cytidine => Uridine. Cytidine + H2O <=> Uridine + Ammonia (R01878, EC 3.5.4.5). Catalysed by cytidine deaminase: NGR_c34530.
  dUMP => dUDP. ATP + dUMP <=> ADP + dUDP (R02098, EC 2.7.4.9). Catalysed by dTMP kinase: tmk.
  dUMP => Deoxyuridine. dUMP + H2O <=> Deoxyuridine + Orthophosphate (R02102, EC 3.1.3.5, 3.1.3.89). Catalysed by 5'/3'-nucleotidase: surE; 5'-nucleotidase: NGR_c08550; 5'-nucleotidase / UDP-sugar diphosphatase: NGR_c28490.
  Deoxyuridine => dUMP. ATP + Deoxyuridine <=> ADP + dUMP (R02099, EC 2.7.1.21). Catalysed by thymidine kinase: tdk (NGR_c23630).
  dCMP => Deoxycytidine. dCMP + H2O <=> Deoxycytidine + Orthophosphate (R01664, EC 3.1.3.5, 3.1.3.89). Catalysed by 5'/3'-nucleotidase: surE; 5'-nucleotidase: NGR_c08550; 5'-nucleotidase / UDP-sugar diphosphatase: NGR_c28490.
  dCMP <=> dCDP. ATP + dCMP <=> ADP + dCDP (R01665, EC 2.7.4.25). Catalysed by CMP/dCMP kinase: NGR_c35850.
  Deoxycytidine => Deoxyuridine. Deoxycytidine + H2O <=> Deoxyuridine + Ammonia (R02485, EC 3.5.4.5). Catalysed by cytidine deaminase: NGR_c34530.
  dCTP => dUTP. dCTP + H2O <=> dUTP + Ammonia (R02325, EC 3.5.4.13). Catalysed by dCTP deaminase: dcd (NGR_c01580).
  dTMP => Thymidine. dTMP + H2O <=> Thymidine + Orthophosphate (R01569, EC 3.1.3.5, 3.1.3.89). Catalysed by 5'/3'-nucleotidase: surE; 5'-nucleotidase: NGR_c08550; 5'-nucleotidase / UDP-sugar diphosphatase: NGR_c28490.
  Thymidine => dTMP. ATP + Thymidine <=> ADP + dTMP (R01567, EC 2.7.1.21). Catalysed by thymidine kinase: tdk.
  Thymidine <=> Thymine. Thymidine + Orthophosphate <=> Thymine + 2-Deoxy-D-ribose 1-phosphate (R01570, EC 2.4.2.4). Catalysed by thymidine phosphorylase: deoA (NGR_c34550).
  dTTP => dTMP. dTTP + H2O <=> dTMP + Diphosphate (R11323, EC 3.6.1.9, 3.6.1.-). Catalysed by nucleoside triphosphate diphosphatase: NGR_c13030; nucleoside triphosphate pyrophosphatase: NGR_c02280, NGR_c33510.
  Adenosine <=> Adenine. Adenosine + Orthophosphate <=> Adenine + alpha-D-Ribose 1-phosphate (R01561, EC 2.4.2.1). Catalysed by purine-nucleoside phosphorylase: deoD; purine-nucleoside/S-methyl-5'-thioadenosine phosphorylase / adenosine deaminase: NGR_c22940.
  Xanthine => Xanthosine 5'-phosphate. Xanthosine 5'-phosphate + Diphosphate <=> Xanthine + 5-Phospho-alpha-D-ribose 1-diphosphate (R02142, EC 2.4.2.22, 2.4.2.8). Catalysed by hypoxanthine phosphoribosyltransferase: NGR_c26990; xanthine phosphoribosyltransferase: gpt.
  Xanthosine 5'-phosphate => Xanthosine. Xanthosine 5'-phosphate + H2O <=> Xanthosine + Orthophosphate (R02719, EC 3.1.3.5). Catalysed by 5'/3'-nucleotidase: surE; 5'-nucleotidase / UDP-sugar diphosphatase: NGR_c28490.
  Xanthosine <=> Xanthine. Xanthosine + Orthophosphate <=> Xanthine + alpha-D-Ribose 1-phosphate (R02297, EC 2.4.2.1). Catalysed by purine-nucleoside phosphorylase: deoD.
  ATP => AMP. ATP + H2O <=> AMP + Diphosphate (R00087, EC 3.6.1.9). Catalysed by nucleoside triphosphate diphosphatase: NGR_c13030.
  GTP => GMP. GTP + H2O <=> GMP + Diphosphate (R00426, EC 3.6.1.9). Catalysed by nucleoside triphosphate diphosphatase: NGR_c13030.
  UTP => UMP. UTP + H2O <=> UMP + Diphosphate (R00662, EC 3.6.1.9, 3.6.1.-). Catalysed by nucleoside triphosphate diphosphatase: NGR_c13030; nucleoside triphosphate pyrophosphatase: NGR_c02280, NGR_c33510.
  CTP => CMP. CTP + H2O <=> CMP + Diphosphate (R00515, EC 3.6.1.9, 3.6.1.-). Catalysed by nucleoside triphosphate diphosphatase: NGR_c13030; nucleoside triphosphate pyrophosphatase: NGR_c02280, NGR_c33510.
  XTP => Xanthosine 5'-phosphate. XTP + H2O <=> Xanthosine 5'-phosphate + Diphosphate (R02720, EC 3.6.1.66). Catalysed by XTP/dITP diphosphohydrolase: NGR_c00080.
  dIDP <=> dITP. ATP + dIDP <=> ADP + dITP (R03530, EC 2.7.4.6). Catalysed by nucleoside-diphosphate kinase: NGR_c09130.
  dITP => 2'-Deoxyinosine 5'-phosphate. dITP + H2O <=> 2'-Deoxyinosine 5'-phosphate + Diphosphate (R03531, EC 3.6.1.66). Catalysed by XTP/dITP diphosphohydrolase: NGR_c00080.
  2'-Deoxyinosine 5'-phosphate => Deoxyinosine. 2'-Deoxyinosine 5'-phosphate + H2O <=> Deoxyinosine + Orthophosphate (R12958, EC 3.1.3.5, 3.1.3.89). Catalysed by 5'/3'-nucleotidase: surE; 5'-nucleotidase: NGR_c08550; 5'-nucleotidase / UDP-sugar diphosphatase: NGR_c28490.
  Deoxyinosine <=> Hypoxanthine. Deoxyinosine + Orthophosphate <=> Hypoxanthine + 2-Deoxy-D-ribose 1-phosphate (R02748, EC 2.4.2.1). Catalysed by purine-nucleoside phosphorylase: deoD.
  IDP <=> ITP. ATP + IDP <=> ADP + ITP (R00722, EC 2.7.4.6). Catalysed by nucleoside-diphosphate kinase: NGR_c09130.
  dAMP <=> dADP. ATP + dAMP <=> ADP + dADP (R01547, EC 2.7.4.3). Catalysed by adenylate kinase: NGR_c06100, NGR_c12110.
  dAMP => Deoxyadenosine. dAMP + H2O <=> Deoxyadenosine + Orthophosphate (R02088, EC 3.1.3.5, 3.1.3.89). Catalysed by 5'/3'-nucleotidase: surE; 5'-nucleotidase: NGR_c08550; 5'-nucleotidase / UDP-sugar diphosphatase: NGR_c28490.
  Deoxyadenosine => Deoxyinosine. Deoxyadenosine + H2O <=> Deoxyinosine + Ammonia (R02556, EC 3.5.4.4). Catalysed by adenosine deaminase: NGR_c34590.
  Deoxyadenosine <=> Adenine. Deoxyadenosine + Orthophosphate <=> Adenine + 2-Deoxy-D-ribose 1-phosphate (R02557, EC 2.4.2.1). Catalysed by purine-nucleoside phosphorylase: deoD.

This pathway is Nucleotide metabolism - Sinorhizobium fredii NGR234.
KEGG pathway rhi01232
Class: Pathway map

## Modules complete in this genome
  Adenine ribonucleotide biosynthesis, IMP => ADP,ATP (M00049)
  Guanine ribonucleotide biosynthesis, IMP => GDP,GTP (M00050)
  Pyrimidine ribonucleotide biosynthesis, UMP => UDP/UTP,CDP/CTP (M00052)
  Guanine ribonucleotide degradation, GMP => Urate (M00959)
  Adenine ribonucleotide degradation, AMP => Urate (M00958)
